One subsystem of L_lactis_NZ9000 (DriesClose/Validation-PaRMMoSaHN), a genome-scale metabolic model of an organism or community that the file does not name: 3 reactions and 6 genes.

reaction | equation | compartment | EC | gene rule | PMID
pyruvate:thiamin diphosphate acetaldehydetransferase (decarboxylating) | H+ + Pyruvate + TPP => CO2 + 2-Hydroxyethyl-ThPP | cytosol | 2.2.1.6, 4.1.3.18 | KDHFCO_00395 and (KDHFCO_00400 or KDHFCO_06685) and (KDHFCO_06690 or KDHFCO_06850 or KDHFCO_12040) | -
Acetaldehyde:NADP+ oxidoreductase | H2O + NADP + Acetaldehyde => 2 H+ + NADPH + Acetate | cytosol | 1.2.1.4 | - | -
6-Oxohexanoate:NADP oxidoreductase | H2O + NADP + 6-Oxohexanoate <=> 2 H+ + NADPH + Adipate | cytosol | 1.2.1.4 | - | -

Genes: KDHFCO_00395, KDHFCO_00400, KDHFCO_06685, KDHFCO_06690, KDHFCO_06850, KDHFCO_12040

Subsystem: pyruvate fermentation to acetate VIII